De Novo Triacylglycerol Biosynthesis TG(i-21:0/i-20:0/12:0) (SMP0164946)

Organism: Bos taurus
Category: Metabolite Pathway / Metabolic
Propagated by homology from SMP0041463

Description:
A triglyceride (TG, triacylglycerol, TAG, or triacylglyceride) is an ester derived from glycerol and three fatty acids. Triglycerides are the main constituents of body fat in humans and other animals, as well as vegetable fat. They are also present in the blood to enable the bidirectional transference of adipose fat and blood glucose from the liver, and are a major component of human skin oils. (Wikipedia) De novo biosynthesis of triglycerides is also known as the phosphatidic acid pathway, and it is mainly associated with the liver and adipose tissue. All membrane-localized enzymes are coloured dark green in the image. First, dihydroxyacetone phosphate (or glycerone phosphate) from glycolysis is used by the cytosolic enzyme glycerol-3-phosphate dehydrogenase [NAD(+)] to synthesize sn-glycerol 3-phosphate. Second, the mitochondrial outer membrane enzyme glycerol-3-phosphate acyltransferase esterifies an acyl-group to the sn-1 position of sn-glycerol 3-phosphate to form 1-acyl-sn-glycerol 3-phosphate (lysophosphatidic acid or LPA). The next three steps are localized to the endoplasmic reticulum membrane. The enzyme 1-acyl-sn-glycerol-3-phosphate acyltransferase converts LPA into phosphatidic acid (1,2-diacyl-sn-glycerol 3-phosphate) by esterifying an acyl-group to the sn-2 position of the glycerol backbone. Next, magnesium-dependent phosphatidate phosphatase catalyzes the conversion of phosphatidic acid into diacylglycerol. Last, the enzyme diacylglycerol O-acyltransferase synthesizes triacylglycerol from diacylglycerol and a fatty acyl-CoA.

Reactions among these elements:
1. Dihydroxyacetone phosphate + NADH => Glycerol 3-phosphate + NAD; catalyst: Glycerol-3-phosphate dehydrogenase [NAD(+)], cytoplasmic (GPD1)
2. Isoheneicosanoyl-CoA + Glycerol 3-phosphate => Coenzyme A + LysoPA(i-21:0/0:0); catalyst: Glycerol-3-phosphate acyltransferase (GNPAT)
3. LysoPA(i-21:0/0:0) + Isoeicosanoyl-CoA => Coenzyme A + PA(i-21:0/i-20:0); catalyst: 1-Acyl-sn-glycerol-3-phosphate acyltransferase
4. PA(i-21:0/i-20:0) + Water => DG(i-21:0/i-20:0/0:0) + Phosphate; catalyst: Phosphatidate phosphatase
5. DG(i-21:0/i-20:0/0:0) + Lauroyl-CoA => TG(i-21:0/i-20:0/12:0) + Coenzyme A; catalyst: Diacylglycerol O-acyltransferase

Proteins:
Glycerol-3-phosphate dehydrogenase [NAD(+)], cytoplasmic (GPD1, Q5EA88)

Metabolites:
Coenzyme A; DG(i-21:0/i-20:0/0:0); Dihydroxyacetone phosphate; Glycerol 3-phosphate; Hydrogen Ion; Isoeicosanoyl-CoA; Isoheneicosanoyl-CoA; Lauroyl-CoA; LysoPA(i-21:0/0:0); NAD; NADH; PA(i-21:0/i-20:0); Phosphate; TG(i-21:0/i-20:0/12:0); Water

References:
PMID 16305752, PMID 16276094, PMID 11860120, PMID 19393038, PMID 11827942, PMID 12077321